Biosynthesis of various other secondary metabolites - Staphylococcus xylosus HKUOPL8
KEGG pathway sxy00997
Organism: Staphylococcus xylosus HKUOPL8 (Prokaryotes > Bacteria > Bacilli > Staphylococcus)
Genes are placed on KEGG's reference pathway by orthology. The organism may not use every step.
Class: Metabolism > Biosynthesis of other secondary metabolites

Reactions:
* L-Ornithine <=> D-Ornithine (R00672, EC 5.1.1.12). Catalysed by ornithine racemase: BE24_08445.
* D-Ornithine => N5-Citryl-D-ornithine. D-Ornithine + Citrate + ATP <=> N5-Citryl-D-ornithine + AMP + Diphosphate (R12353, EC 6.3.2.58). Catalysed by D-ornithine---citrate ligase: BE24_08460.
* N5-Citryl-D-ornithine => Staphyloferrin A. N5-Citryl-D-ornithine + Citrate + ATP <=> Staphyloferrin A + AMP + Diphosphate (R12354, EC 6.3.2.57). Catalysed by staphyloferrin A synthase: BE24_08450.
